Cardiolipin Biosynthesis CL(i-13:0/i-17:0/a-21:0/18:2(9Z,11Z))[rac] (SMP0521710)

Organism: Mus musculus
Category: Metabolite Pathway / Metabolic

Summary
Cardiolipin (CL) is an important component of the inner mitochondrial membrane where it constitutes about 20% of the total lipid composition. It is essential for the optimal function of numerous enzymes that are involved in mitochondrial energy metabolism (Wikipedia). Cardiolipin biosynthesis occurs mainly in the mitochondria, but there also exists an alternative synthesis route for CDP-diacylglycerol that takes place in the endoplasmic reticulum. This second route may supplement this pathway. All membrane-localized enzymes are coloured dark green in the image. First, dihydroxyacetone phosphate (or glycerone phosphate) from glycolysis is used by the cytosolic enzyme glycerol-3-phosphate dehydrogenase [NAD(+)] to synthesize sn-glycerol 3-phosphate. Second, the mitochondrial outer membrane enzyme glycerol-3-phosphate acyltransferase esterifies an acyl-group to the sn-1 position of sn-glycerol 3-phosphate to form 1-acyl-sn-glycerol 3-phosphate (lysophosphatidic acid or LPA). Third, the enzyme 1-acyl-sn-glycerol-3-phosphate acyltransferase converts LPA into phosphatidic acid (PA or 1,2-diacyl-sn-glycerol 3-phosphate) by esterifying an acyl-group to the sn-2 position of the glycerol backbone. PA is then transferred to the inner mitochondrial membrane to continue cardiolipin synthesis. Fourth, magnesium-dependent phosphatidate cytidylyltransferase catalyzes the conversion of PA into CDP-diacylglycerol. Fifth, CDP-diacylglycerol--glycerol-3-phosphate 3-phosphatidyltransferase synthesizes phosphatidylglycerophosphate (PGP). Sixth, phosphatidylglycerophosphatase and protein-tyrosine phosphatase dephosphorylates PGP to form phosphatidylglycerol (PG). Last, cardiolipin synthase catalyzes the synthesis of cardiolipin by transferring a phosphatidyl group from a second CDP-diacylglycerol to PG. It requires a divalent metal cation cofactor.

References
PMID 3027100, PMID 3755721, PMID 3015943, PMID 1721057, PMID 16682971, PMID 16141072